One subsystem of Lactobacillus sakei strain RI-394 (Tjmoutinho/Lactobacillus), a genome-scale metabolic model of Latilactobacillus sakei: 16 reactions and 10 genes.
The model file names no subsystems; reactions are grouped by the subsystem or pathway that their identifiers have in BiGG, VMH, KEGG or MetaCyc, so a group may be only a fragment of its pathway.

1. 3-O-alpha-D-Galactosyl-1D-myo-inositol galactohydrolase, EC 3.2.1.22
   H2O + Galactinol <-> Galactose + L-Inositol  (cytosol)
   Genes: 1599__SBML_DOT%SBML_DOT__peg_._280

2. Epimelibiose galactohydrolase, EC 3.2.1.22
   H2O + Epimelibiose <-> Galactose + D-Mannose  (cytosol)
   Genes: 1599__SBML_DOT%SBML_DOT__peg_._280

3. melibiose galactohydrolase, EC 3.2.1.22
   H2O + Melibiose <-> D-Glucose + Galactose  (cytosol)
   Genes: 1599__SBML_DOT%SBML_DOT__peg_._958 or 1599__SBML_DOT%SBML_DOT__peg_._280

4. Galactosylglycerol galactohydrolase, EC 3.2.1.22
   H2O + Galactosylglycerol <-> Glycerol + Galactose  (cytosol)
   Genes: 1599__SBML_DOT%SBML_DOT__peg_._280

5. ATP:D-galactose 1-phosphotransferase, EC 2.7.1.6
   ATP + Galactose <-> ADP + H+ + D-Galactose 1-phosphate  (cytosol)
   Genes: 1599__SBML_DOT%SBML_DOT__peg_._1045

6. UTP:alpha-D-galactose-1-phosphate uridylyltransferase, EC 2.7.7.10
   UTP + D-Galactose 1-phosphate <-> PPi + UDP-galactose  (cytosol)
   Genes: 1599__SBML_DOT%SBML_DOT__peg_._1043

7. UDPglucose 4-epimerase, EC 5.1.3.2
   UDP-glucose <-> UDP-galactose  (cytosol)
   Genes: 1599__SBML_DOT%SBML_DOT__peg_._1044 or 1599__SBML_DOT%SBML_DOT__peg_._532

8. Melibiitol galactohydrolase, EC 3.2.1.22
   H2O + Melibiitol <-> Galactose + Sorbitol  (cytosol)
   Genes: 1599__SBML_DOT%SBML_DOT__peg_._280

9. D-Galactose 6-phosphate ketol-isomerase, EC 5.3.1.26
   6-Phospho-D-galactose <-> D-Tagatose 6-phosphate  (cytosol)
   Genes: 1599__SBML_DOT%SBML_DOT__peg_._1831

10. UTP:D-Tagatose 6-phosphate 1-phosphotransferase, EC 2.7.1.11
   UTP + D-Tagatose 6-phosphate <-> UDP + H+ + D-Tagatose 1,6-biphosphate  (cytosol)
   Genes: 1599__SBML_DOT%SBML_DOT__peg_._1782

11. CTP:D-Tagatose 6-phosphate 1-phosphotransferase, EC 2.7.1.11
   CTP + D-Tagatose 6-phosphate <-> H+ + CDP + D-Tagatose 1,6-biphosphate  (cytosol)
   Genes: 1599__SBML_DOT%SBML_DOT__peg_._1782

12. ATP:D-tagatose-6-phosphate 1-phosphotransferase, EC 2.7.1.11, 2.7.1.144, 2.7.1.56
   ATP + D-Tagatose 6-phosphate <-> ADP + H+ + D-Tagatose 1,6-biphosphate  (cytosol)
   Genes: 1599__SBML_DOT%SBML_DOT__peg_._168 or 1599__SBML_DOT%SBML_DOT__peg_._153 or 1599__SBML_DOT%SBML_DOT__peg_._1782 or 1599__SBML_DOT%SBML_DOT__peg_._1045

13. ITP:D-Tagatose 6-phosphate 1-phosphotransferase, EC 2.7.1.11
   ITP + D-Tagatose 6-phosphate <-> H+ + IDP + D-Tagatose 1,6-biphosphate  (cytosol)
   Genes: 1599__SBML_DOT%SBML_DOT__peg_._1782

14. a-galactosidase (stachyose), EC 3.2.1.22
   H2O + Stachyose -> Galactose + Melitose  (cytosol)
   Genes: 1599__SBML_DOT%SBML_DOT__peg_._958 or 1599__SBML_DOT%SBML_DOT__peg_._280

15. Raffinose galactohydrolase, EC 3.2.1.22
   H2O + Melitose -> Sucrose + Galactose  (cytosol)
   Genes: 1599__SBML_DOT%SBML_DOT__peg_._958 or 1599__SBML_DOT%SBML_DOT__peg_._280

16. rxn03838, EC 3.2.1.22
   H2O + Manninotriose -> Galactose + Melibiose  (cytosol)
   Genes: 1599__SBML_DOT%SBML_DOT__peg_._958 or 1599__SBML_DOT%SBML_DOT__peg_._280

Genes: 1599__SBML_DOT%SBML_DOT__peg_._1782, 1599__SBML_DOT%SBML_DOT__peg_._280, 1599__SBML_DOT%SBML_DOT__peg_._168, 1599__SBML_DOT%SBML_DOT__peg_._153, 1599__SBML_DOT%SBML_DOT__peg_._1045, 1599__SBML_DOT%SBML_DOT__peg_._1044, 1599__SBML_DOT%SBML_DOT__peg_._532, 1599__SBML_DOT%SBML_DOT__peg_._1831, 1599__SBML_DOT%SBML_DOT__peg_._958, 1599__SBML_DOT%SBML_DOT__peg_._1043

Subsystem: Galactose metabolism